Cardiolipin Biosynthesis CL(18:2(9Z,12Z)/20:5(5Z,8Z,11Z,14Z,17Z)/18:0/18:2(9Z,12Z)) (PW302087)

Organism: Mus musculus
Category: Metabolic
Propagated by homology from PW220039

Description
Cardiolipin (CL) is an important component of the inner mitochondrial membrane where it constitutes about 20% of the total lipid composition. It is essential for the optimal function of numerous enzymes that are involved in mitochondrial energy metabolism (Wikipedia). Cardiolipin biosynthesis occurs mainly in the mitochondria, but there also exists an alternative synthesis route for CDP-diacylglycerol that takes place in the endoplasmic reticulum. This second route may supplement this pathway. All membrane-localized enzymes are coloured dark green in the image. First, dihydroxyacetone phosphate (or glycerone phosphate) from glycolysis is used by the cytosolic enzyme glycerol-3-phosphate dehydrogenase [NAD(+)] to synthesize sn-glycerol 3-phosphate. Second, the mitochondrial outer membrane enzyme glycerol-3-phosphate acyltransferase esterifies an acyl-group to the sn-1 position of sn-glycerol 3-phosphate to form 1-acyl-sn-glycerol 3-phosphate (lysophosphatidic acid or LPA). Third, the enzyme 1-acyl-sn-glycerol-3-phosphate acyltransferase converts LPA into phosphatidic acid (PA or 1,2-diacyl-sn-glycerol 3-phosphate) by esterifying an acyl-group to the sn-2 position of the glycerol backbone. PA is then transferred to the inner mitochondrial membrane to continue cardiolipin synthesis. Fourth, magnesium-dependent phosphatidate cytidylyltransferase catalyzes the conversion of PA into CDP-diacylglycerol. Fifth, CDP-diacylglycerol--glycerol-3-phosphate 3-phosphatidyltransferase synthesizes phosphatidylglycerophosphate (PGP). Sixth, phosphatidylglycerophosphatase and protein-tyrosine phosphatase dephosphorylates PGP to form phosphatidylglycerol (PG). Last, cardiolipin synthase catalyzes the synthesis of cardiolipin by transferring a phosphatidyl group from a second CDP-diacylglycerol to PG. It requires a divalent metal cation cofactor.

Reactions among these elements
1. Dihydroxyacetone phosphate + NADH => Glycerol 3-phosphate + NAD; catalyst: Glycerol-3-phosphate dehydrogenase [NAD(+)], cytoplasmic (Gpd1)
2. CDP-DG(18:2(9Z,12Z)/20:5(5Z,8Z,11Z,14Z,17Z)) + Glycerol 3-phosphate => PGP(18:2(9Z,12Z)/20:5(5Z,8Z,11Z,14Z,17Z)) + Cytidine monophosphate; catalyst: CDP-diacylglycerol--glycerol-3-phosphate 3-phosphatidyltransferase, mitochondrial
3. Linoleoyl-CoA + Glycerol 3-phosphate => Coenzyme A + LysoPA(18:2(9Z,12Z)/0:0); catalyst: Glycerol-3-phosphate acyltransferase (Gpam), glycerol-3-phosphate acyltransferase
4. LysoPA(18:2(9Z,12Z)/0:0) + Eicosapentaenoyl-CoA => Coenzyme A + PA(18:2(9Z,12Z)/20:5(5Z,8Z,11Z,14Z,17Z)); catalyst: 1-Acyl-sn-glycerol-3-phosphate acyltransferase epsilon

Proteins
Glycerol-3-phosphate dehydrogenase [NAD(+)], cytoplasmic (Gpd1, P13707); Glycerol-3-phosphate dehydrogenase [NAD(+)], cytoplasmic (Gpd1, Q5DTS5); 1-Acyl-sn-glycerol-3-phosphate acyltransferase epsilon (Agpat5, Q9D1E8); 1-acyl-sn-glycerol-3-phosphate acyltransferase epsilon (Agpat5, Q8CGN6); Phosphatidate cytidylyltransferase 2 (Cds2, Q99L43); Phosphatidate cytidylyltransferase 2 (Cds2, Q6NSU1); CDP-diacylglycerol--glycerol-3-phosphate 3-phosphatidyltransferase, mitochondrial (Pgs1, Q8BHF7); CDP-diacylglycerol--glycerol-3-phosphate 3-phosphatidyltransferase, mitochondrial (Pgs1, Q8R4R7); Phosphatidylglycerophosphatase and protein-tyrosine phosphatase 1 (Ptpmt1, Q66GT5); Phosphatidylglycerophosphatase and protein-tyrosine phosphatase 1 (Ptpmt1, Q9D622); Glycerol-3-phosphate acyltransferase; Cardiolipin synthase

Genes in the diagram
Gpam, Crls1

Metabolites
CDP-DG(18:0/18:2(9Z,12Z)); CDP-DG(18:2(9Z,12Z)/20:5(5Z,8Z,11Z,14Z,17Z)); Coenzyme A; Cytidine monophosphate; Cytidine triphosphate; Dihydroxyacetone phosphate; Eicosapentaenoyl-CoA; Glycerol 3-phosphate; Hydrogen Ion; Linoleoyl-CoA; LysoPA(18:2(9Z,12Z)/0:0); NAD; NADH; PA(18:2(9Z,12Z)/20:5(5Z,8Z,11Z,14Z,17Z)); PG(16:0/16:0); PGP(18:2(9Z,12Z)/20:5(5Z,8Z,11Z,14Z,17Z)); Phosphate; Pyrophosphate; Water